Glycerophospholipid metabolism - Escherichia coli K-12 C3026
KEGG pathway ecoc00564
Organism: Escherichia coli K-12 C3026 (Prokaryotes > Bacteria > Enterobacteria > Escherichia)
Genes are placed on KEGG's reference pathway by orthology. The organism may not use every step.
Class: Metabolism > Lipid metabolism

Phosphatidylethanolamine (PE) biosynthesis, PA => PS => PE (module M00093, complete in this genome):
1. Phosphatidate => CDP-diacylglycerol. CTP + Phosphatidate <=> Diphosphate + CDP-diacylglycerol (R01799, EC 2.7.7.41). Catalysed by phosphatidate cytidylyltransferase: cdsA (C3026_00800), C3026_08210.
2. CDP-diacylglycerol => Phosphatidylserine. CDP-diacylglycerol + L-Serine <=> CMP + Phosphatidylserine (R01800, EC 2.7.8.8). Catalysed by CDP-diacylglycerol---serine O-phosphatidyltransferase: pssA (C3026_14325).
3. Phosphatidylserine => Phosphatidylethanolamine. Phosphatidylserine <=> Phosphatidylethanolamine + CO2 (R02055, EC 4.1.1.65). Catalysed by phosphatidylserine decarboxylase: psd (C3026_22485).

Further reactions:
- 1,2-Diacyl-sn-glycerol => Phosphatidate. ATP + 1,2-Diacyl-sn-glycerol <=> ADP + Phosphatidate (R02240, EC 2.7.1.107). Catalysed by diacylglycerol kinase (ATP): C3026_21845.
- Phosphatidylcholine => 1-Acyl-sn-glycero-3-phosphocholine. Phosphatidylcholine + H2O <=> 1-Acyl-sn-glycero-3-phosphocholine + Fatty acid (R01315, EC 3.1.1.4). Catalysed by phospholipase A1/A2: C3026_20680.
- Phosphatidylcholine => 2-Acyl-sn-glycero-3-phosphocholine. Phosphatidylcholine + H2O <=> 2-Acyl-sn-glycero-3-phosphocholine + Fatty acid (R01316, EC 3.1.1.32). Catalysed by phospholipase A1/A2: C3026_20680.
- sn-Glycero-3-phosphocholine => sn-Glycerol 3-phosphate + Choline. sn-Glycero-3-phosphocholine + H2O <=> Choline + sn-Glycerol 3-phosphate (R01030, EC 3.1.4.46). Catalysed by glycerophosphoryl diester phosphodiesterase: glpQ (C3026_12510), ugpQ (C3026_18680).
- sn-Glycerol 3-phosphate <=> Glycerone phosphate. sn-Glycerol 3-phosphate + NAD+ <=> Glycerone phosphate + NADH + H+ (R00842, EC 1.1.1.94). Catalysed by glycerol-3-phosphate dehydrogenase (NAD(P)+): C3026_19565.
- 1-Acyl-sn-glycerol 3-phosphate => Phosphatidate. Phosphatidate + CoA <=> 1-Acyl-sn-glycerol 3-phosphate + Acyl-CoA (R02241, EC 2.3.1.51). Catalysed by 1-acyl-sn-glycerol-3-phosphate acyltransferase: C3026_16490.
- sn-Glycerol 3-phosphate <=> Glycerone phosphate. sn-Glycerol 3-phosphate + NADP+ <=> Glycerone phosphate + NADPH + H+ (R00844, EC 1.1.1.94). Catalysed by glycerol-3-phosphate dehydrogenase (NAD(P)+): C3026_19565.
- sn-Glycerol 3-phosphate <=> Glycerone phosphate. sn-Glycerol 3-phosphate + FAD <=> Glycerone phosphate + FADH2 (R00848, EC 1.1.5.3). Catalysed by glycerol-3-phosphate dehydrogenase: glpA (C3026_12520), glpD (C3026_18575); glycerol-3-phosphate dehydrogenase subunit B: C3026_12525; glycerol-3-phosphate dehydrogenase subunit C: glpC (C3026_12530).
- sn-Glycerol 3-phosphate => 1-Acyl-sn-glycerol 3-phosphate. sn-Glycerol 3-phosphate + Acyl-CoA <=> 1-Acyl-sn-glycerol 3-phosphate + CoA (R00851, EC 2.3.1.15). Catalysed by glycerol-3-phosphate O-acyltransferase: C3026_21840.
- sn-Glycerol 3-phosphate => 1-Acyl-sn-glycerol 3-phosphate. Acyl phosphate + sn-Glycerol 3-phosphate <=> 1-Acyl-sn-glycerol 3-phosphate + Orthophosphate (R12241, EC 2.3.1.275). Catalysed by acyl phosphate:glycerol-3-phosphate acyltransferase: C3026_16715.
- Phosphatidylserine => 2-Acyl-sn-glycero-3-phosphoserine. Phosphatidylserine + H2O <=> 2-Acyl-sn-glycero-3-phosphoserine + Fatty acid (R04034, EC 3.1.1.32). Catalysed by phospholipase A1/A2: C3026_20680.
- Ethanolamine <=> Acetaldehyde. Ethanolamine <=> Acetaldehyde + Ammonia (R00749, EC 4.3.1.7). Catalysed by ethanolamine ammonia-lyase large subunit: C3026_13555; ethanolamine ammonia-lyase small subunit: C3026_13550; ethanolamine utilization protein EutA: eutA (C3026_13605).
- Phosphatidylethanolamine => 1-Acyl-sn-glycero-3-phosphoethanolamine. Phosphatidylethanolamine + H2O <=> 1-Acyl-sn-glycero-3-phosphoethanolamine + Fatty acid (R02053, EC 3.1.1.4). Catalysed by phospholipase A1/A2: C3026_20680.
- sn-Glycero-3-phosphoethanolamine => Ethanolamine + sn-Glycerol 3-phosphate. sn-Glycero-3-phosphoethanolamine + H2O <=> Ethanolamine + sn-Glycerol 3-phosphate (R01470, EC 3.1.4.46). Catalysed by glycerophosphoryl diester phosphodiesterase: glpQ, ugpQ.
- Phosphatidylethanolamine => 2-Acyl-sn-glycero-3-phosphoethanolamine. Phosphatidylethanolamine + H2O <=> 2-Acyl-sn-glycero-3-phosphoethanolamine + Fatty acid (R02054, EC 3.1.1.32). Catalysed by phospholipase A1/A2: C3026_20680.
- 2-Acyl-sn-glycero-3-phosphoethanolamine => Phosphatidylethanolamine. Acyl-[acyl-carrier protein] + 2-Acyl-sn-glycero-3-phosphoethanolamine <=> Acyl-carrier protein + Phosphatidylethanolamine (R04864, EC 2.3.1.40). Catalysed by acyl-[acyl-carrier-protein]-phospholipid O-acyltransferase / long-chain-fatty-acid--[acyl-carrier-protein] ligase: C3026_15575.
- CDP-diacylglycerol => Phosphatidate. CDP-diacylglycerol + H2O <=> CMP + Phosphatidate (R01797, EC 3.6.1.26). Catalysed by CDP-diacylglycerol pyrophosphatase: C3026_21180.
- CDP-diacylglycerol => Phosphatidylglycerophosphate. CDP-diacylglycerol + sn-Glycerol 3-phosphate <=> CMP + Phosphatidylglycerophosphate (R01801, EC 2.7.8.5). Catalysed by CDP-diacylglycerol---glycerol-3-phosphate 3-phosphatidyltransferase: C3026_10850.
- Phosphatidylglycerophosphate => Phosphatidylglycerol. Phosphatidylglycerophosphate + H2O <=> Phosphatidylglycerol + Orthophosphate (R02029, EC 3.1.3.27). Catalysed by phosphatidylglycerophosphatase A: C3026_02040; phosphatidylglycerophosphatase B: C3026_07505; phosphatidylglycerophosphatase C: C3026_14170.
- Phosphatidylglycerol => Cardiolipin. Phosphatidylglycerol + Phosphatidylethanolamine <=> Cardiolipin + Ethanolamine (R11062, EC 2.7.8.-). Catalysed by cardiolipin synthase C: C3026_06365.

Other genes on the map:
- C3026_20700: lysophospholipase [K01048; EC 3.1.1.5]

Modules complete in this genome:
- Phosphatidylethanolamine (PE) biosynthesis, PA => PS => PE (M00093)
